One subsystem of 515619.6 (emmamglass/PATHGENN), a genome-scale metabolic model of Agathobacter rectalis ATCC 33656: 44 reactions.
The model file names no subsystems; reactions are grouped by the subsystem or pathway that their identifiers have in BiGG, VMH, KEGG or MetaCyc, so a group may be only a fragment of its pathway.

1. Cotransport of L-phenylalanine and H+
   2 L-Phenylalanine [extracellular] + 2 H+ [extracellular] <=> 2 L-Phenylalanine [cytosol] + 2 H+ [cytosol]

2. Cotransport of L-histidine and H+
   2 L-Histidine [extracellular] + 2 H+ [extracellular] <=> 2 H+ [cytosol] + 2 L-Histidine [cytosol]

3. Pantothenate transport via diffusion (extracellular to periplasm)
   PAN [extracellular] <=> PAN [cytosol]

4. sulfate transport exchange via proton symport
   Sulfite [extracellular] + H+ [extracellular] <=> H+ [cytosol] + Sulfite [cytosol]

5. Trithionate Reductase
   Trithionate [extracellular] + Ubiquinol-8 [extracellular] <=> Sulfite [cytosol] + H2S2O3 [cytosol] + Ubiquinone-8 [cytosol]

6. Tetrathionate Reductase
   Tetrathionate [extracellular] + methymenaquinol 7 [extracellular] <=> 2 H2S2O3 [cytosol] + methylmenaquinone 7 [cytosol]

7. Sulfite Reductase (methylmenaquinone)
   3 methymenaquinol 7 [extracellular] + Sulfite [extracellular] <=> 3 methylmenaquinone 7 [cytosol] + 3 H2O [cytosol] + H2S [cytosol]

8. Nonpolar-Amino-Acid-Transporting Atpase, EC 3.6.3.22
   L-Tryptophan [extracellular] + H2O [extracellular] + ATP [cytosol] => ADP [cytosol] + Phosphate [cytosol] + L-Tryptophan [cytosol] + H+ [cytosol]

9. Thiamine Transport Via Abc System, EC 7.6.2.p
   Thiamin [extracellular] + H2O [extracellular] + ATP [cytosol] => ADP [cytosol] + Phosphate [cytosol] + H+ [cytosol] + Thiamin [cytosol]

10. magnesium transport in/out via permease (no H+), EC 1.A.35.-.-
   Mg [extracellular] <=> Mg [cytosol]

11. cobalt (Co+2) transport via diffusion (extracellular to periplasm)
   Co2+ [extracellular] <=> Co2+ [cytosol]

12. Abc-Type Manganese Permease Complex, EC 3.6.3.35, 3.A.1.15.-, 7.2.2.c
   Mn2+ [extracellular] + H2O [extracellular] + ATP [cytosol] <=> Mn2+ [cytosol] + ADP [cytosol] + Phosphate [cytosol] + H+ [cytosol]

13. Fructose transport via PEP:Pyr PTS (f6p generating) (periplasm)
   Phosphoenolpyruvate [cytosol] + D-Fructose [extracellular] => Pyruvate [cytosol] + D-fructose-6-phosphate [cytosol]

14. Light_rxn_1
   2 NADPH [cytosol] + O2 [cytosol] + 14 H+ [cytosol] => 2 H2O [extracellular] + 2 NADP [cytosol] + 12 H+ [extracellular]

15. TRANS-RXN0-205.cp
   Pyridoxol [extracellular] <=> Pyridoxol [cytosol]

16. sodium proton antiporter (H:NA is 1.5)
   3 H+ [extracellular] + 2 Na+ [extracellular] <=> 3 H+ [cytosol] + 2 Na+ [cytosol]

17. Nonpolar-Amino-Acid-Transporting Atpase, EC 3.6.3.22
   L-Valine [extracellular] + H2O [extracellular] + ATP [cytosol] => ADP [cytosol] + Phosphate [cytosol] + H+ [cytosol] + L-Valine [cytosol]

18. Nonpolar-Amino-Acid-Transporting Atpase, EC 3.6.3.22
   L-Proline [extracellular] + H2O [extracellular] + ATP [cytosol] => ADP [cytosol] + Phosphate [cytosol] + H+ [cytosol] + L-Proline [cytosol]

19. Riboflavin permease
   Riboflavin [extracellular] <=> Riboflavin [cytosol]

20. nitrite Reductase (Ubiquinole-8, periplasm)
   Nitrite [extracellular] + 3 Ubiquinol-8 [extracellular] + H+ [extracellular] => 2 H2O [cytosol] + NH3 [cytosol] + 3 Ubiquinone-8 [cytosol]

21. ATP phosphohydrolase (polar-amino-acid-importing), EC 3.6.3.21
   H2O [extracellular] + ATP [cytosol] + L-Tyrosine [extracellular] => ADP [cytosol] + Phosphate [cytosol] + H+ [cytosol] + L-Tyrosine [cytosol]

22. Cotransport of L-leucine and H+
   2 L-Leucine [extracellular] + 2 H+ [extracellular] <=> 2 H+ [cytosol] + 2 L-Leucine [cytosol]

23. Cotransport of L-methionine and H+
   2 L-Methionine [extracellular] + 2 H+ [extracellular] <=> 2 L-Methionine [cytosol] + 2 H+ [cytosol]

24. deoxycytidine transport via diffusion (extracellular to periplasm)
   Deoxycytidine [extracellular] <=> Deoxycytidine [cytosol]

25. Nicotinamide Transport
   Nicotinamide [extracellular] <=> Nicotinamide [cytosol]

26. Biotin ABC transporter
   BIOT [extracellular] + H2O [extracellular] + ATP [cytosol] => ADP [cytosol] + Phosphate [cytosol] + H+ [cytosol] + BIOT [cytosol]

27. Folate Transport (Plasma Membrane)
   Folate [extracellular] <=> Folate [cytosol]

28. Chloride/Proton Antiport
   2 Cl- [extracellular] + H+ [extracellular] <=> H+ [cytosol] + 2 Cl- [cytosol]

29. Mannose-6-phosphate transport via phosphate antiport (periplasm)
   D-mannose-6-phosphate [extracellular] + 2 Phosphate [extracellular] <=> 2 Phosphate [cytosol] + D-mannose-6-phosphate [cytosol]

30. MAN6P transport in/out via proton symport
   D-mannose-6-phosphate [extracellular] + H+ [extracellular] <=> H+ [cytosol] + D-mannose-6-phosphate [cytosol]

31. adenosine transport via diffusion (extracellular to periplasm)
   Adenosine [extracellular] <=> Adenosine [cytosol]

32. Phosphate-Transporting Atpase, EC 3.6.3.27, 3.A.1.7.-, 7.3.2.1
   H2O [extracellular] + Phosphate [extracellular] + ATP [cytosol] => ADP [cytosol] + 2 Phosphate [cytosol] + H+ [cytosol]

33. calcium efflux  via ABC system, EC 3.6.3.-, 3.6.3.8, 7.2.2.h
   H2O [extracellular] + ATP [cytosol] + Ca2+ [extracellular] <=> ADP [cytosol] + Phosphate [cytosol] + Ca2+ [cytosol] + H+ [cytosol]

34. Cotransport of L-glycine and H+
   2 Glycine [extracellular] + 2 H+ [extracellular] <=> 2 Glycine [cytosol] + 2 H+ [cytosol]

35. L-Isoleucine Transport In Via Sodium Symport
   L-Isoleucine [extracellular] + Na+ [extracellular] <=> L-Isoleucine [cytosol] + Na+ [cytosol]

36. sodium independent glutamine/arginine exchange
   L-Arginine [extracellular] + L-Glutamine [extracellular] <=> L-Arginine [cytosol] + L-Glutamine [cytosol]

37. L-Lysine Transport Out Via Proton Antiport Reversible
   L-Lysine [extracellular] + H+ [extracellular] <=> L-Lysine [cytosol] + H+ [cytosol]

38. Trans-Rxnbwi-115637.Ce.Maizeexp.Thr_Thr
   H+ [extracellular] + L-Threonine [extracellular] <=> H+ [cytosol] + L-Threonine [cytosol]

39. Cotransport of L-alanine and H+
   2 L-Alanine [extracellular] + 2 H+ [extracellular] <=> 2 L-Alanine [cytosol] + 2 H+ [cytosol]

40. Cotransport of L-serine and H+
   2 L-Serine [extracellular] + 2 H+ [extracellular] <=> 2 L-Serine [cytosol] + 2 H+ [cytosol]

41. aspartate-glutamate peroxisomal shuttle
   L-Glutamate [extracellular] + L-Aspartate [extracellular] <=> L-Glutamate [cytosol] + L-Aspartate [cytosol]

42. Cotransport of L-cysteine and H+
   2 H+ [extracellular] + 2 L-Cysteine [extracellular] <=> 2 H+ [cytosol] + 2 L-Cysteine [cytosol]

43. D-glucose transport via PEP:Pyr PTS (periplasm)
   D-Glucose [extracellular] + Phosphoenolpyruvate [cytosol] => Pyruvate [cytosol] + D-glucose-6-phosphate [cytosol]

44. Trans-Rxnbwi-115637.Ce.Maizeexp.Asn_Asn
   H+ [extracellular] + L-Asparagine [extracellular] <=> H+ [cytosol] + L-Asparagine [cytosol]

Subsystem: Transport